One subsystem of Oscillatoria_nigro-viridis_PCC_7112_net_KBase_model (jackmeersman/ComputationalBiologyResearch), a genome-scale metabolic model of an organism or community that the file does not name: 7 reactions and 3 genes.
The model file names no subsystems; reactions are grouped by the subsystem or pathway that their identifiers have in BiGG, VMH, KEGG or MetaCyc, so a group may be only a fragment of its pathway.

- H2O + NAD + 3-Methylsalicylaldehyde ⇌ NADH + 2 H+ + 3-Methylsalicylate in the cytosol_0. rxn04723 (EC 1.2.1.-), encoded by kb|g.26006.CDS.7215.
- NAD + (2-Naphthyl)methanol ⇌ NADH + H+ + 2-Naphthaldehyde in the cytosol_0. 2 naphthylmethanol NAD oxidoreductase (EC 1.1.1.1), encoded by kb|g.26006.CDS.2120 or kb|g.26006.CDS.6009.
- H2O + NAD + 2-Naphthaldehyde ⇌ NADH + 2 H+ + 2-Naphthoic acid in the cytosol_0. rxn04737 (EC 1.2.1.-), encoded by kb|g.26006.CDS.7215.
- H2O + NAD + Salicylaldehyde ⇌ NADH + 2 H+ + SALC in the cytosol_0. salicylaldehyde:NAD+ oxidoreductase (EC 1.2.1.-, 1.2.1.65), encoded by kb|g.26006.CDS.7215.
- NAD + 1-Naphthalenemethanol ⇌ NADH + H+ + 1-Naphthaldehyde in the cytosol_0. 1 hydroxymethylnaphthalene NAD oxidoreductase (EC 1.1.1.1), encoded by kb|g.26006.CDS.2120 or kb|g.26006.CDS.6009.
- H2O + NAD + 1-Naphthaldehyde ⇌ NADH + 2 H+ + 1-Naphthoic acid in the cytosol_0. rxn04727 (EC 1.2.1.-), encoded by kb|g.26006.CDS.7215.
- H2O + NAD + 4-Hydroxymethylsalicylaldehyde ⇌ NADH + 2 H+ + 4-Hydroxymethylsalicylate in the cytosol_0. rxn04744 (EC 1.2.1.-), encoded by kb|g.26006.CDS.7215.

Subsystem: Naphthalene degradation